# Inositol phosphate metabolism - Enterobacter roggenkampii 35734
KEGG pathway ecls00562
Organism: Enterobacter roggenkampii 35734 (Prokaryotes > Bacteria > Enterobacteria > Enterobacter)
Derived from the reference map by orthology, which does not show that the pathway is active here.
Only part of this genome's gene assignments is listed here.
Class: Metabolism > Carbohydrate metabolism

[Reactions]
- myo-Inositol <=> 2,4,6/3,5-Pentahydroxycyclohexanone. myo-Inositol + NAD+ <=> 2,4,6/3,5-Pentahydroxycyclohexanone + NADH + H+ (R01183, EC 1.1.1.18). Catalysed by myo-inositol 2-dehydrogenase / D-chiro-inositol 1-dehydrogenase: LI67_017605.
- 3-Oxopropanoate => Acetyl-CoA. 3-Oxopropanoate + CoA + NAD+ <=> Acetyl-CoA + CO2 + NADH + H+ (R00705, EC 1.2.1.18, 1.2.1.27). Catalysed by malonate-semialdehyde dehydrogenase (acetylating) / methylmalonate-semialdehyde dehydrogenase: LI67_017615.
- 3-Oxopropanoate => Acetyl-CoA. 3-Oxopropanoate + CoA + NADP+ <=> Acetyl-CoA + CO2 + NADPH + H+ (R00706, EC 1.2.1.18). Catalysed by malonate-semialdehyde dehydrogenase (acetylating) / methylmalonate-semialdehyde dehydrogenase: LI67_017615.
- Glycerone phosphate => D-Glyceraldehyde 3-phosphate. D-Glyceraldehyde 3-phosphate <=> Glycerone phosphate (R01015, EC 5.3.1.1). Catalysed by triosephosphate isomerase (TIM): LI67_023885.
- 1D-chiro-Inositol <=> 1-Keto-D-chiro-inositol. 1D-chiro-Inositol + NAD+ <=> 1-Keto-D-chiro-inositol + NADH + H+ (R09951, EC 1.1.1.369). Catalysed by myo-inositol 2-dehydrogenase / D-chiro-inositol 1-dehydrogenase: LI67_017605.
